One subsystem of Path2Models BMID000000140243, a genome-scale metabolic model of Legionella longbeachae serogroup 1 (strain NSW150): 2 reactions and 2 genes.
The model assigns no subsystems; reactions are grouped by the KEGG pathway of their KEGG reaction, so a group may be only a fragment of its pathway. Arrows are two-way because the pipeline did not curate directions.

1. (S)-3-hydroxyacyl-CoA:NAD+ oxidoreductase, EC 1.1.1.157, 1.1.1.35
   H(+) + NADH(2-) + 3-oxoadipyl-CoA(5-) <-> 3-hydroxyadipyl-CoA + NAD(+)  (intracellular)
   Genes: LLO_RS09265 [LLO_1816] or MetaCyc_GJAR_1939_MONOMER

2. (3S)-3-hydroxyacyl-CoA hydro-lyase, EC 4.2.1.17
   H2O + 2,3-didehydroadipoyl-CoA <-> 3-hydroxyadipyl-CoA  (intracellular)
   Genes: LLO_RS09265 [LLO_1816]

Genes: LLO_RS09265, MetaCyc_GJAR_1939_MONOMER

Subsystem: Caprolactam degradation